Result_E_coli_K12_iJO1366 (ankueken/SCC): Glycerophospholipid Metabolism (part 2 of 2)
Organism: Escherichia coli str. K-12 substr. MG1655
226 reactions and 23 genes.

reaction | equation | compartment | EC | gene rule | PMID
LPLIPAL2E140: Lysophospholipase L2 (2-acylglycerophosphoethanolamine, n-C14:0) | 2-Acyl-sn-glycero-3-phosphoethanolamine (n-C14:0) + H2O => sn-Glycero-3-phosphoethanolamine + H+ + tetradecanoate (n-C14:0) | cytosol | 3.1.1.5 | pldB [b3825] | -
LPLIPAL2E141: Lysophospholipase L2 (2-acylglycerophosphoethanolamine, n-C14:1) | 2-Acyl-sn-glycero-3-phosphoethanolamine (n-C14:1) + H2O => sn-Glycero-3-phosphoethanolamine + H+ + tetradecenoate (n-C14:1) | cytosol | 3.1.1.5 | pldB [b3825] | -
LPLIPAL2E160: Lysophospholipase L2 (2-acylglycerophosphoethanolamine, n-C16:0) | 2-Acyl-sn-glycero-3-phosphoethanolamine (n-C16:0) + H2O => sn-Glycero-3-phosphoethanolamine + H+ + Hexadecanoate (n-C16:0) | cytosol | 3.1.1.5 | pldB [b3825] | -
LPLIPAL2E161: Lysophospholipase L2 (2-acylglycerophosphoethanolamine, n-C16:1) | 2-Acyl-sn-glycero-3-phosphoethanolamine (n-C16:1) + H2O => sn-Glycero-3-phosphoethanolamine + H+ + Hexadecenoate (n-C16:1) | cytosol | 3.1.1.5 | pldB [b3825] | -
LPLIPAL2E180: Lysophospholipase L2 (2-acylglycerophosphoethanolamine, n-C18:0) | 2-Acyl-sn-glycero-3-phosphoethanolamine (n-C18:0) + H2O => sn-Glycero-3-phosphoethanolamine + H+ + octadecanoate (n-C18:0) | cytosol | 3.1.1.5 | pldB [b3825] | -
LPLIPAL2E181: Lysophospholipase L2 (2-acylglycerophosphoethanolamine, n-C18:1) | 2-Acyl-sn-glycero-3-phosphoethanolamine (n-C18:1) + H2O => sn-Glycero-3-phosphoethanolamine + H+ + octadecenoate (n-C18:1) | cytosol | 3.1.1.5 | pldB [b3825] | -
LPLIPAL2G120: Lysophospholipase L2 (2-acylglycerophosphoglycerol, n-C12:0) | 2-Acyl-sn-glycero-3-phosphoglycerol (n-C12:0) + H2O => Dodecanoate (n-C12:0) + Glycerophosphoglycerol + H+ | cytosol | 3.1.1.5 | pldB [b3825] | -
GPDDA4: Glycerophosphodiester phosphodiesterase (Glycerophosphoglycerol) | Glycerophosphoglycerol + H2O => Glycerol + Glycerol 3-phosphate + H+ | cytosol | 3.1.4.46 | ugpQ [b3449] | -
LPLIPAL2G140: Lysophospholipase L2 (2-acylglycerophosphoglycerol, n-C14:0) | 2-Acyl-sn-glycero-3-phosphoglycerol (n-C14:0) + H2O => Glycerophosphoglycerol + H+ + tetradecanoate (n-C14:0) | cytosol | 3.1.1.5 | pldB [b3825] | -
LPLIPAL2G141: Lysophospholipase L2 (2-acylglycerophosphoglycerol, n-C14:1) | 2-Acyl-sn-glycero-3-phosphoglycerol (n-C14:1) + H2O => Glycerophosphoglycerol + H+ + tetradecenoate (n-C14:1) | cytosol | 3.1.1.5 | pldB [b3825] | -
LPLIPAL2G160: Lysophospholipase L2 (2-acylglycerophosphoglycerol, n-C16:0) | 2-Acyl-sn-glycero-3-phosphoglycerol (n-C16:0) + H2O => Glycerophosphoglycerol + H+ + Hexadecanoate (n-C16:0) | cytosol | 3.1.1.5 | pldB [b3825] | -
LPLIPAL2G161: Lysophospholipase L2 (2-acylglycerophosphoglycerol, n-C16:1) | 2-Acyl-sn-glycero-3-phosphoglycerol (n-C16:1) + H2O => Glycerophosphoglycerol + H+ + Hexadecenoate (n-C16:1) | cytosol | 3.1.1.5 | pldB [b3825] | -
LPLIPAL2G180: Lysophospholipase L2 (2-acylglycerophosphoglycerol, n-C18:0) | 2-Acyl-sn-glycero-3-phosphoglycerol (n-C18:0) + H2O => Glycerophosphoglycerol + H+ + octadecanoate (n-C18:0) | cytosol | 3.1.1.5 | pldB [b3825] | -
LPLIPAL2G181: Lysophospholipase L2 (2-acylglycerophosphoglycerol, n-C18:1) | 2-Acyl-sn-glycero-3-phosphoglycerol (n-C18:1) + H2O => Glycerophosphoglycerol + H+ + octadecenoate (n-C18:1) | cytosol | 3.1.1.5 | pldB [b3825] | -
PGPP120pp: phosphatidylglycerol phosphate phosphatase (periplasm, n-C14:0) | H2O + Phosphatidylglycerophosphate (didodecanoyl, n-C12:0) => Phosphatidylglycerol (didodecanoyl, n-C12:0) + Phosphate | periplasm | 3.1.3.27 | pgpA [b0418] or pgpB [b1278] | -
CLPNS120pp: cardiolipin synthase (periplasmic, n-C12:0) | 2 Phosphatidylglycerol (didodecanoyl, n-C12:0) <=> cardiolipin (tetradodecanoyl, n-C12:0) + Glycerol | periplasm | - | clsB [b0789] or clsA [b1249] | -
CLPNH120pp: cardiolipin hydrolase (periplasm, n-C12:0) | cardiolipin (tetradodecanoyl, n-C12:0) + H2O => H+ + 1,2-didodecanoyl-sn-glycerol 3-phosphate + Phosphatidylglycerol (didodecanoyl, n-C12:0) | periplasm | - | - | -
PAPA120pp: Phosphatidate phosphatase (periplasmic, n-C12:0) | H2O + 1,2-didodecanoyl-sn-glycerol 3-phosphate => 1,2-Diacyl-sn-glycerol (didodecanoyl, n-C12:0) + Phosphate | periplasm | 3.1.3.4 | pgpB [b1278] | -
PLIPA1A120pp: Phospholipase A1 (phosphatidate, n-C12:0) (periplasm) | H2O + 1,2-didodecanoyl-sn-glycerol 3-phosphate => 2-dodecanoyl-sn-glycerol 3-phosphate + Dodecanoate (n-C12:0) | periplasm | 3.1.1.32 | pldA [b3821] | -
PLIPA2A120pp: Phospholipase A2 (phosphatidate, n-C12:0) (periplasm) | H2O + 1,2-didodecanoyl-sn-glycerol 3-phosphate => 1-dodecanoyl-sn-glycerol 3-phosphate + Dodecanoate (n-C12:0) + H+ | periplasm | 3.1.1.4 | pldA [b3821] | -
LPLIPAL1A120pp: Lysophospholipase L1 (2-acylglycerophosphotidate, n-C12:0) (periplasm) | 1-dodecanoyl-sn-glycerol 3-phosphate + H2O => Dodecanoate (n-C12:0) + Glycerol 3-phosphate + H+ | periplasm | 3.1.1.5 | tesA [b0494] | -
PLIPA1G120pp: Phospholipase A1 (phosphatidylglycerol, n-C12:0) (periplasm) | H2O + Phosphatidylglycerol (didodecanoyl, n-C12:0) => 2-Acyl-sn-glycero-3-phosphoglycerol (n-C12:0) + Dodecanoate (n-C12:0) + H+ | periplasm | 3.1.1.32 | pldA [b3821] | -
PLIPA2G120pp: Phospholipase A2 (phosphatidylglycerol, n-C12:0) (periplasm) | H2O + Phosphatidylglycerol (didodecanoyl, n-C12:0) => 1-Acyl-sn-glycero-3-phosphoglycerol (n-C12:0) + Dodecanoate (n-C12:0) + H+ | periplasm | 3.1.1.4 | pldA [b3821] | -
LPLIPAL1G120pp: Lysophospholipase L1 (2-acylglycerophosphoglycerol, n-C12:0) (periplasm) | 1-Acyl-sn-glycero-3-phosphoglycerol (n-C12:0) + H2O => Dodecanoate (n-C12:0) + Glycerophosphoglycerol + H+ | periplasm | 3.1.1.5 | tesA [b0494] | -
GPDDA4pp: Glycerophosphodiester phosphodiesterase (Glycerophosphoglycerol) | Glycerophosphoglycerol + H2O => Glycerol + Glycerol 3-phosphate + H+ | periplasm | 3.1.4.46 | glpQ [b2239] | -
CLPNS140pp: cardiolipin synthase (periplasmic, n-C14:0) | 2 Phosphatidylglycerol (ditetradecanoyl, n-C14:0) <=> cardiolipin (tetratetradecanoyl, n-C14:0) + Glycerol | periplasm | - | clsA [b1249] or clsB [b0789] | -
CLPNH140pp: cardiolipin hydrolase (periplasm, n-C14:0) | cardiolipin (tetratetradecanoyl, n-C14:0) + H2O => H+ + 1,2-ditetradecanoyl-sn-glycerol 3-phosphate + Phosphatidylglycerol (ditetradecanoyl, n-C14:0) | periplasm | - | - | -
PAPA140pp: Phosphatidate phosphatase (periplasmic, n-C14:0) | H2O + 1,2-ditetradecanoyl-sn-glycerol 3-phosphate => 1,2-Diacyl-sn-glycerol (ditetradecanoyl, n-C14:0) + Phosphate | periplasm | 3.1.3.4 | pgpB [b1278] | -
PLIPA1A140pp: Phospholipase A1 (phosphatidate, n-C14:0) (periplasm) | H2O + 1,2-ditetradecanoyl-sn-glycerol 3-phosphate => 2-tetradecanoyl-sn-glycerol 3-phosphate + tetradecanoate (n-C14:0) | periplasm | 3.1.1.32 | pldA [b3821] | -
PLIPA2A140pp: Phospholipase A2 (phosphatidate, n-C14:0) (periplasm) | H2O + 1,2-ditetradecanoyl-sn-glycerol 3-phosphate => 1-tetradecanoyl-sn-glycerol 3-phosphate + H+ + tetradecanoate (n-C14:0) | periplasm | 3.1.1.4 | pldA [b3821] | -
LPLIPAL1A140pp: Lysophospholipase L1 (2-acylglycerophosphotidate, n-C14:0) (periplasm) | 1-tetradecanoyl-sn-glycerol 3-phosphate + H2O => Glycerol 3-phosphate + H+ + tetradecanoate (n-C14:0) | periplasm | 3.1.1.5 | tesA [b0494] | -
PLIPA1G140pp: Phospholipase A1 (phosphatidylglycerol, n-C14:0) (periplasm) | H2O + Phosphatidylglycerol (ditetradecanoyl, n-C14:0) => 2-Acyl-sn-glycero-3-phosphoglycerol (n-C14:0) + H+ + tetradecanoate (n-C14:0) | periplasm | 3.1.1.32 | pldA [b3821] | -
PLIPA2G140pp: Phospholipase A2 (phosphatidylglycerol, n-C14:0) (periplasm) | H2O + Phosphatidylglycerol (ditetradecanoyl, n-C14:0) => 1-Acyl-sn-glycero-3-phosphoglycerol (n-C14:0) + H+ + tetradecanoate (n-C14:0) | periplasm | 3.1.1.4 | pldA [b3821] | -
LPLIPAL1G140pp: Lysophospholipase L1 (2-acylglycerophosphoglycerol, n-C14:0) (periplasm) | 1-Acyl-sn-glycero-3-phosphoglycerol (n-C14:0) + H2O => Glycerophosphoglycerol + H+ + tetradecanoate (n-C14:0) | periplasm | 3.1.1.5 | tesA [b0494] | -
CLPNS141pp: cardiolipin synthase (periplasmic, n-C14:1) | 2 Phosphatidylglycerol (ditetradec-7-enoyl, n-C14:1) <=> cardiolipin (tetratetradec-7-enoyl, n-C14:1) + Glycerol | periplasm | - | clsB [b0789] or clsA [b1249] | -
CLPNH141pp: cardiolipin hydrolase (periplasm, n-C14:1) | cardiolipin (tetratetradec-7-enoyl, n-C14:1) + H2O => H+ + 1,2-ditetradec-7-enoyl-sn-glycerol 3-phosphate + Phosphatidylglycerol (ditetradec-7-enoyl, n-C14:1) | periplasm | - | - | -
PAPA141pp: Phosphatidate phosphatase (periplasmic, n-C14:1) | H2O + 1,2-ditetradec-7-enoyl-sn-glycerol 3-phosphate => 1,2-Diacyl-sn-glycerol (ditetradec-7-enoyl, n-C14:1) + Phosphate | periplasm | 3.1.3.4 | pgpB [b1278] | -
PLIPA1A141pp: Phospholipase A1 (phosphatidate, n-C14:1) (periplasm) | H2O + 1,2-ditetradec-7-enoyl-sn-glycerol 3-phosphate => 2-tetradec-7-enoyl-sn-glycerol 3-phosphate + tetradecenoate (n-C14:1) | periplasm | 3.1.1.32 | pldA [b3821] | -
PLIPA2A141pp: Phospholipase A2 (phosphatidate, n-C14:1) (periplasm) | H2O + 1,2-ditetradec-7-enoyl-sn-glycerol 3-phosphate => 1-tetradec-7-enoyl-sn-glycerol 3-phosphate + H+ + tetradecenoate (n-C14:1) | periplasm | 3.1.1.4 | pldA [b3821] | -
LPLIPAL1A141pp: Lysophospholipase L1 (2-acylglycerophosphotidate, n-C14:1) (periplasm) | 1-tetradec-7-enoyl-sn-glycerol 3-phosphate + H2O => Glycerol 3-phosphate + H+ + tetradecenoate (n-C14:1) | periplasm | 3.1.1.5 | tesA [b0494] | -
PLIPA1G141pp: Phospholipase A1 (phosphatidylglycerol, n-C14:1) (periplasm) | H2O + Phosphatidylglycerol (ditetradec-7-enoyl, n-C14:1) => 2-Acyl-sn-glycero-3-phosphoglycerol (n-C14:1) + H+ + tetradecenoate (n-C14:1) | periplasm | 3.1.1.32 | pldA [b3821] | -
PLIPA2G141pp: Phospholipase A2 (phosphatidylglycerol, n-C14:1) (periplasm) | H2O + Phosphatidylglycerol (ditetradec-7-enoyl, n-C14:1) => 1-Acyl-sn-glycero-3-phosphoglycerol (n-C14:1) + H+ + tetradecenoate (n-C14:1) | periplasm | 3.1.1.4 | pldA [b3821] | -
LPLIPAL1G141pp: Lysophospholipase L1 (2-acylglycerophosphoglycerol, n-C14:1) (periplasm) | 1-Acyl-sn-glycero-3-phosphoglycerol (n-C14:1) + H2O => Glycerophosphoglycerol + H+ + tetradecenoate (n-C14:1) | periplasm | 3.1.1.5 | tesA [b0494] | -
CLPNS160pp: cardiolipin synthase (periplasmic, n-C16:0) | 2 Phosphatidylglycerol (dihexadecanoyl, n-C16:0) <=> cardiolipin (tetrahexadecanoyl, n-C16:0) + Glycerol | periplasm | - | clsB [b0789] or clsA [b1249] | -
CLPNH160pp: cardiolipin hydrolase (periplasm, n-C16:0) | cardiolipin (tetrahexadecanoyl, n-C16:0) + H2O => H+ + 1,2-dihexadecanoyl-sn-glycerol 3-phosphate + Phosphatidylglycerol (dihexadecanoyl, n-C16:0) | periplasm | - | - | -
PAPA160pp: Phosphatidate phosphatase (periplasmic, n-C16:0) | H2O + 1,2-dihexadecanoyl-sn-glycerol 3-phosphate => 1,2-Diacyl-sn-glycerol (dihexadecanoyl, n-C16:0) + Phosphate | periplasm | 3.1.3.4 | pgpB [b1278] | -
PLIPA1A160pp: Phospholipase A1 (phosphatidate, n-C16:0) (periplasm) | H2O + 1,2-dihexadecanoyl-sn-glycerol 3-phosphate => 2-hexadecanoyl-sn-glycerol 3-phosphate + Hexadecanoate (n-C16:0) | periplasm | 3.1.1.32 | pldA [b3821] | -
PLIPA2A160pp: Phospholipase A2 (phosphatidate, n-C16:0) (periplasm) | H2O + 1,2-dihexadecanoyl-sn-glycerol 3-phosphate => 1-hexadecanoyl-sn-glycerol 3-phosphate + H+ + Hexadecanoate (n-C16:0) | periplasm | 3.1.1.4 | pldA [b3821] | -
LPLIPAL1A160pp: Lysophospholipase L1 (2-acylglycerophosphotidate, n-C16:0) (periplasm) | 1-hexadecanoyl-sn-glycerol 3-phosphate + H2O => Glycerol 3-phosphate + H+ + Hexadecanoate (n-C16:0) | periplasm | 3.1.1.5 | tesA [b0494] | -
PLIPA1G160pp: Phospholipase A1 (phosphatidylglycerol, n-C16:0) (periplasm) | H2O + Phosphatidylglycerol (dihexadecanoyl, n-C16:0) => 2-Acyl-sn-glycero-3-phosphoglycerol (n-C16:0) + H+ + Hexadecanoate (n-C16:0) | periplasm | 3.1.1.32 | pldA [b3821] | -
PLIPA2G160pp: Phospholipase A2 (phosphatidylglycerol, n-C16:0) (periplasm) | H2O + Phosphatidylglycerol (dihexadecanoyl, n-C16:0) => 1-Acyl-sn-glycero-3-phosphoglycerol (n-C16:0) + H+ + Hexadecanoate (n-C16:0) | periplasm | 3.1.1.4 | pldA [b3821] | -
LPLIPAL1G160pp: Lysophospholipase L1 (2-acylglycerophosphoglycerol, n-C16:0) (periplasm) | 1-Acyl-sn-glycero-3-phosphoglycerol (n-C16:0) + H2O => Glycerophosphoglycerol + H+ + Hexadecanoate (n-C16:0) | periplasm | 3.1.1.5 | tesA [b0494] | -
CLPNS161pp: cardiolipin synthase (periplasmic, n-C16:1) | 2 Phosphatidylglycerol (dihexadec-9-enoyl, n-C16:1) <=> cardiolipin (tetrahexadec-9-enoyl, n-C16:1) + Glycerol | periplasm | - | clsA [b1249] or clsB [b0789] | -
CLPNH161pp: cardiolipin hydrolase (periplasm, n-C16:1) | cardiolipin (tetrahexadec-9-enoyl, n-C16:1) + H2O => H+ + 1,2-dihexadec-9-enoyl-sn-glycerol 3-phosphate + Phosphatidylglycerol (dihexadec-9-enoyl, n-C16:1) | periplasm | - | - | -
PAPA161pp: Phosphatidate phosphatase (periplasmic, n-C16:1) | H2O + 1,2-dihexadec-9-enoyl-sn-glycerol 3-phosphate => 1,2-Diacyl-sn-glycerol (dihexadec-9-enoyl, n-C16:1) + Phosphate | periplasm | 3.1.3.4 | pgpB [b1278] | -
PLIPA1A161pp: Phospholipase A1 (phosphatidate, n-C16:1) (periplasm) | H2O + 1,2-dihexadec-9-enoyl-sn-glycerol 3-phosphate => 2-hexadec-9-enoyl-sn-glycerol 3-phosphate + Hexadecenoate (n-C16:1) | periplasm | 3.1.1.32 | pldA [b3821] | -
PLIPA2A161pp: Phospholipase A2 (phosphatidate, n-C16:1) (periplasm) | H2O + 1,2-dihexadec-9-enoyl-sn-glycerol 3-phosphate => 1-hexadec-9-enoyl-sn-glycerol 3-phosphate + H+ + Hexadecenoate (n-C16:1) | periplasm | 3.1.1.4 | pldA [b3821] | -
LPLIPAL1A161pp: Lysophospholipase L1 (2-acylglycerophosphotidate, n-C16:1) (periplasm) | 1-hexadec-9-enoyl-sn-glycerol 3-phosphate + H2O => Glycerol 3-phosphate + H+ + Hexadecenoate (n-C16:1) | periplasm | 3.1.1.5 | tesA [b0494] | -
PLIPA1G161pp: Phospholipase A1 (phosphatidylglycerol, n-C16:1) (periplasm) | H2O + Phosphatidylglycerol (dihexadec-9-enoyl, n-C16:1) => 2-Acyl-sn-glycero-3-phosphoglycerol (n-C16:1) + H+ + Hexadecenoate (n-C16:1) | periplasm | 3.1.1.32 | pldA [b3821] | -
PLIPA2G161pp: Phospholipase A2 (phosphatidylglycerol, n-C16:1) (periplasm) | H2O + Phosphatidylglycerol (dihexadec-9-enoyl, n-C16:1) => 1-Acyl-sn-glycero-3-phosphoglycerol (n-C16:1) + H+ + Hexadecenoate (n-C16:1) | periplasm | 3.1.1.4 | pldA [b3821] | -
LPLIPAL1G161pp: Lysophospholipase L1 (2-acylglycerophosphoglycerol, n-C16:1) (periplasm) | 1-Acyl-sn-glycero-3-phosphoglycerol (n-C16:1) + H2O => Glycerophosphoglycerol + H+ + Hexadecenoate (n-C16:1) | periplasm | 3.1.1.5 | tesA [b0494] | -
CLPNS180pp: cardiolipin synthase (periplasmic, n-C18:0) | 2 Phosphatidylglycerol (dioctadecanoyl, n-C18:0) <=> cardiolipin (tetraoctadecanoyl, n-C18:0) + Glycerol | periplasm | - | clsB [b0789] or clsA [b1249] | -
CLPNH180pp: cardiolipin hydrolase (periplasm, n-C18:0) | cardiolipin (tetraoctadecanoyl, n-C18:0) + H2O => H+ + 1,2-dioctadecanoyl-sn-glycerol 3-phosphate + Phosphatidylglycerol (dioctadecanoyl, n-C18:0) | periplasm | - | - | -
PAPA180pp: Phosphatidate phosphatase (periplasmic, n-C18:0) | H2O + 1,2-dioctadecanoyl-sn-glycerol 3-phosphate => 1,2-Diacyl-sn-glycerol (dioctadecanoyl, n-C18:0) + Phosphate | periplasm | 3.1.3.4 | pgpB [b1278] | -
PLIPA1A180pp: Phospholipase A1 (phosphatidate, n-C18:0) (periplasm) | H2O + 1,2-dioctadecanoyl-sn-glycerol 3-phosphate => 2-octadecanoyl-sn-glycerol 3-phosphate + octadecanoate (n-C18:0) | periplasm | 3.1.1.32 | pldA [b3821] | -
PLIPA2A180pp: Phospholipase A2 (phosphatidate, n-C18:0) (periplasm) | H2O + 1,2-dioctadecanoyl-sn-glycerol 3-phosphate => 1-octadecanoyl-sn-glycerol 3-phosphate + H+ + octadecanoate (n-C18:0) | periplasm | 3.1.1.4 | pldA [b3821] | -
LPLIPAL1A180pp: Lysophospholipase L1 (2-acylglycerophosphotidate, n-C18:0) (periplasm) | 1-octadecanoyl-sn-glycerol 3-phosphate + H2O => Glycerol 3-phosphate + H+ + octadecanoate (n-C18:0) | periplasm | 3.1.1.5 | tesA [b0494] | -
PLIPA1G180pp: Phospholipase A1 (phosphatidylglycerol, n-C18:0) (periplasm) | H2O + Phosphatidylglycerol (dioctadecanoyl, n-C18:0) => 2-Acyl-sn-glycero-3-phosphoglycerol (n-C18:0) + H+ + octadecanoate (n-C18:0) | periplasm | 3.1.1.32 | pldA [b3821] | -
PLIPA2G180pp: Phospholipase A2 (phosphatidylglycerol, n-C18:0) (periplasm) | H2O + Phosphatidylglycerol (dioctadecanoyl, n-C18:0) => 1-Acyl-sn-glycero-3-phosphoglycerol (n-C18:0) + H+ + octadecanoate (n-C18:0) | periplasm | 3.1.1.4 | pldA [b3821] | -
LPLIPAL1G180pp: Lysophospholipase L1 (2-acylglycerophosphoglycerol, n-C18:0) (periplasm) | 1-Acyl-sn-glycero-3-phosphoglycerol (n-C18:0) + H2O => Glycerophosphoglycerol + H+ + octadecanoate (n-C18:0) | periplasm | 3.1.1.5 | tesA [b0494] | -
CLPNS181pp: cardiolipin synthase (periplasmic, n-C18:1) | 2 Phosphatidylglycerol (dioctadec-11-enoyl, n-C18:1) <=> cardiolipin (tetraoctadec-11-enoyl, n-C18:1) + Glycerol | periplasm | - | clsB [b0789] or clsA [b1249] | -
CLPNH181pp: cardiolipin hydrolase (periplasm, n-C18:1) | cardiolipin (tetraoctadec-11-enoyl, n-C18:1) + H2O => H+ + 1,2-dioctadec-11-enoyl-sn-glycerol 3-phosphate + Phosphatidylglycerol (dioctadec-11-enoyl, n-C18:1) | periplasm | - | - | -
PAPA181pp: Phosphatidate phosphatase (periplasmic, n-C18:1) | H2O + 1,2-dioctadec-11-enoyl-sn-glycerol 3-phosphate => 1,2-Diacyl-sn-glycerol (dioctadec-11-enoyl, n-C18:1) + Phosphate | periplasm | 3.1.3.4 | pgpB [b1278] | -
PLIPA1A181pp: Phospholipase A1 (phosphatidate, n-C18:1) (periplasm) | H2O + 1,2-dioctadec-11-enoyl-sn-glycerol 3-phosphate => 2-octadec-11-enoyl-sn-glycerol 3-phosphate + octadecenoate (n-C18:1) | periplasm | 3.1.1.32 | pldA [b3821] | -
PLIPA2A181pp: Phospholipase A2 (phosphatidate, n-C18:1) (periplasm) | H2O + 1,2-dioctadec-11-enoyl-sn-glycerol 3-phosphate => 1-octadec-11-enoyl-sn-glycerol 3-phosphate + H+ + octadecenoate (n-C18:1) | periplasm | 3.1.1.4 | pldA [b3821] | -
LPLIPAL1A181pp: Lysophospholipase L1 (2-acylglycerophosphotidate, n-C18:1) (periplasm) | 1-octadec-11-enoyl-sn-glycerol 3-phosphate + H2O => Glycerol 3-phosphate + H+ + octadecenoate (n-C18:1) | periplasm | 3.1.1.5 | tesA [b0494] | -
PLIPA1G181pp: Phospholipase A1 (phosphatidylglycerol, n-C18:1) (periplasm) | H2O + Phosphatidylglycerol (dioctadec-11-enoyl, n-C18:1) => 2-Acyl-sn-glycero-3-phosphoglycerol (n-C18:1) + H+ + octadecenoate (n-C18:1) | periplasm | 3.1.1.32 | pldA [b3821] | -
PLIPA2G181pp: Phospholipase A2 (phosphatidylglycerol, n-C18:1) (periplasm) | H2O + Phosphatidylglycerol (dioctadec-11-enoyl, n-C18:1) => 1-Acyl-sn-glycero-3-phosphoglycerol (n-C18:1) + H+ + octadecenoate (n-C18:1) | periplasm | 3.1.1.4 | pldA [b3821] | -
LPLIPAL1G181pp: Lysophospholipase L1 (2-acylglycerophosphoglycerol, n-C18:1) (periplasm) | 1-Acyl-sn-glycero-3-phosphoglycerol (n-C18:1) + H2O => Glycerophosphoglycerol + H+ + octadecenoate (n-C18:1) | periplasm | 3.1.1.5 | tesA [b0494] | -
PGPP140pp: phosphatidylglycerol phosphate phosphatase (periplasm, n-C14:0) | H2O + Phosphatidylglycerophosphate (ditetradecanoyl, n-C14:0) => Phosphatidylglycerol (ditetradecanoyl, n-C14:0) + Phosphate | periplasm | 3.1.3.27 | pgpA [b0418] or pgpB [b1278] | -
PGPP141pp: phosphatidylglycerol phosphate phosphatase (periplasm, n-C14:1) | H2O + Phosphatidylglycerophosphate (ditetradec-7-enoyl, n-C14:1) => Phosphatidylglycerol (ditetradec-7-enoyl, n-C14:1) + Phosphate | periplasm | 3.1.3.27 | pgpA [b0418] or pgpB [b1278] | -
PGPP160pp: phosphatidylglycerol phosphate phosphatase (periplasm, n-C16:0) | H2O + Phosphatidylglycerophosphate (dihexadecanoyl, n-C16:0) => Phosphatidylglycerol (dihexadecanoyl, n-C16:0) + Phosphate | periplasm | 3.1.3.27 | pgpA [b0418] or pgpB [b1278] | -
PGPP161pp: phosphatidylglycerol phosphate phosphatase (periplasm, n-C16:1) | H2O + Phosphatidylglycerophosphate (dihexadec-9-enoyl, n-C16:1) => Phosphatidylglycerol (dihexadec-9-enoyl, n-C16:1) + Phosphate | periplasm | 3.1.3.27 | pgpA [b0418] or pgpB [b1278] | -
PGPP180pp: phosphatidylglycerol phosphate phosphatase (periplasm, n-C18:0) | H2O + Phosphatidylglycerophosphate (dioctadecanoyl, n-C18:0) => Phosphatidylglycerol (dioctadecanoyl, n-C18:0) + Phosphate | periplasm | 3.1.3.27 | pgpA [b0418] or pgpB [b1278] | -
PGPP181pp: phosphatidylglycerol phosphate phosphatase (periplasm, n-C18:1) | H2O + Phosphatidylglycerophosphate (dioctadec-11-enoyl, n-C18:1) => Phosphatidylglycerol (dioctadec-11-enoyl, n-C18:1) + Phosphate | periplasm | 3.1.3.27 | pgpA [b0418] or pgpB [b1278] | -
PLIPA1E120pp: Phospholipase A1 (phosphatidylethanolamine, n-C12:0) (periplasm) | H2O + phosphatidylethanolamine (didodecanoyl, n-C12:0) => 2-Acyl-sn-glycero-3-phosphoethanolamine (n-C12:0) + Dodecanoate (n-C12:0) + H+ | periplasm | 3.1.1.32 | pldA [b3821] | -
PLIPA1E140pp: Phospholipase A1 (phosphatidylethanolamine, n-C14:0) (periplasm) | H2O + phosphatidylethanolamine (ditetradecanoyl, n-C14:0) => 2-Acyl-sn-glycero-3-phosphoethanolamine (n-C14:0) + H+ + tetradecanoate (n-C14:0) | periplasm | 3.1.1.32 | pldA [b3821] | -
PLIPA1E141pp: Phospholipase A1 (phosphatidylethanolamine, n-C14:1) (periplasm) | H2O + phosphatidylethanolamine (ditetradec-7-enoyl, n-C14:1) => 2-Acyl-sn-glycero-3-phosphoethanolamine (n-C14:1) + H+ + tetradecenoate (n-C14:1) | periplasm | 3.1.1.32 | pldA [b3821] | -
PLIPA1E160pp: Phospholipase A1 (phosphatidylethanolamine, n-C16:0) (periplasm) | H2O + phosphatidylethanolamine (dihexadecanoyl, n-C16:0) => 2-Acyl-sn-glycero-3-phosphoethanolamine (n-C16:0) + H+ + Hexadecanoate (n-C16:0) | periplasm | 3.1.1.32 | pldA [b3821] | -
PLIPA1E161pp: Phospholipase A1 (phosphatidylethanolamine, n-C16:1) (periplasm) | H2O + phosphatidylethanolamine (dihexadec-9enoyl, n-C16:1) => 2-Acyl-sn-glycero-3-phosphoethanolamine (n-C16:1) + H+ + Hexadecenoate (n-C16:1) | periplasm | 3.1.1.32 | pldA [b3821] | -
PLIPA1E180pp: Phospholipase A1 (phosphatidylethanolamine, n-C18:0) (periplasm) | H2O + phosphatidylethanolamine (dioctadecanoyl, n-C18:0) => 2-Acyl-sn-glycero-3-phosphoethanolamine (n-C18:0) + H+ + octadecanoate (n-C18:0) | periplasm | 3.1.1.32 | pldA [b3821] | -
PLIPA1E181pp: Phospholipase A1 (phosphatidylethanolamine, n-C18:1) (periplasm) | H2O + phosphatidylethanolamine (dioctadec-11-enoyl, n-C18:1) => 2-Acyl-sn-glycero-3-phosphoethanolamine (n-C18:1) + H+ + octadecenoate (n-C18:1) | periplasm | 3.1.1.32 | pldA [b3821] | -
PLIPA2E120pp: Phospholipase A2 (phosphatidylethanolamine, n-C12:0) (periplasm) | H2O + phosphatidylethanolamine (didodecanoyl, n-C12:0) => 1-Acyl-sn-glycero-3-phosphoethanolamine (n-C12:0) + Dodecanoate (n-C12:0) + H+ | periplasm | 3.1.1.4 | pldA [b3821] | -
LPLIPAL1E120pp: Lysophospholipase L1 (2-acylglycerophosphoethanolamine, n-C12:0) (periplasm) | 1-Acyl-sn-glycero-3-phosphoethanolamine (n-C12:0) + H2O => Dodecanoate (n-C12:0) + sn-Glycero-3-phosphoethanolamine + H+ | periplasm | 3.1.1.5 | tesA [b0494] | -
GPDDA2pp: Glycerophosphodiester phosphodiesterase (Glycerophosphoethanolamine) | sn-Glycero-3-phosphoethanolamine + H2O => Ethanolamine + Glycerol 3-phosphate + H+ | periplasm | 3.1.4.46 | glpQ [b2239] | -
PLIPA2E140pp: Phospholipase A2 (phosphatidylethanolamine, n-C14:0) (periplasm) | H2O + phosphatidylethanolamine (ditetradecanoyl, n-C14:0) => 1-Acyl-sn-glycero-3-phosphoethanolamine (n-C14:0) + H+ + tetradecanoate (n-C14:0) | periplasm | 3.1.1.4 | pldA [b3821] | -
LPLIPAL1E140pp: Lysophospholipase L1 (2-acylglycerophosphoethanolamine, n-C14:0) (periplasm) | 1-Acyl-sn-glycero-3-phosphoethanolamine (n-C14:0) + H2O => sn-Glycero-3-phosphoethanolamine + H+ + tetradecanoate (n-C14:0) | periplasm | 3.1.1.5 | tesA [b0494] | -
PLIPA2E141pp: Phospholipase A2 (phosphatidylethanolamine, n-C14:1) (periplasm) | H2O + phosphatidylethanolamine (ditetradec-7-enoyl, n-C14:1) => 1-Acyl-sn-glycero-3-phosphoethanolamine (n-C14:1) + H+ + tetradecenoate (n-C14:1) | periplasm | 3.1.1.4 | pldA [b3821] | -
LPLIPAL1E141pp: Lysophospholipase L1 (2-acylglycerophosphoethanolamine, n-C14:1) (periplasm) | 1-Acyl-sn-glycero-3-phosphoethanolamine (n-C14:1) + H2O => sn-Glycero-3-phosphoethanolamine + H+ + tetradecenoate (n-C14:1) | periplasm | 3.1.1.5 | tesA [b0494] | -
PLIPA2E160pp: Phospholipase A2 (phosphatidylethanolamine, n-C16:0) (periplasm) | H2O + phosphatidylethanolamine (dihexadecanoyl, n-C16:0) => 1-Acyl-sn-glycero-3-phosphoethanolamine (n-C16:0) + H+ + Hexadecanoate (n-C16:0) | periplasm | 3.1.1.4 | pldA [b3821] | -
LPLIPAL1E160pp: Lysophospholipase L1 (2-acylglycerophosphoethanolamine, n-C16:0) (periplasm) | 1-Acyl-sn-glycero-3-phosphoethanolamine (n-C16:0) + H2O => sn-Glycero-3-phosphoethanolamine + H+ + Hexadecanoate (n-C16:0) | periplasm | 3.1.1.5 | tesA [b0494] | -
PLIPA2E161pp: Phospholipase A2 (phosphatidylethanolamine, n-C16:1) (periplasm) | H2O + phosphatidylethanolamine (dihexadec-9enoyl, n-C16:1) => 1-Acyl-sn-glycero-3-phosphoethanolamine (n-C16:1) + H+ + Hexadecenoate (n-C16:1) | periplasm | 3.1.1.4 | pldA [b3821] | -
LPLIPAL1E161pp: Lysophospholipase L1 (2-acylglycerophosphoethanolamine, n-C16:1) (periplasm) | 1-Acyl-sn-glycero-3-phosphoethanolamine (n-C16:1) + H2O => sn-Glycero-3-phosphoethanolamine + H+ + Hexadecenoate (n-C16:1) | periplasm | 3.1.1.5 | tesA [b0494] | -
PLIPA2E180pp: Phospholipase A2 (phosphatidylethanolamine, n-C18:0) (periplasm) | H2O + phosphatidylethanolamine (dioctadecanoyl, n-C18:0) => 1-Acyl-sn-glycero-3-phosphoethanolamine (n-C18:0) + H+ + octadecanoate (n-C18:0) | periplasm | 3.1.1.4 | pldA [b3821] | -
LPLIPAL1E180pp: Lysophospholipase L1 (2-acylglycerophosphoethanolamine, n-C18:0) (periplasm) | 1-Acyl-sn-glycero-3-phosphoethanolamine (n-C18:0) + H2O => sn-Glycero-3-phosphoethanolamine + H+ + octadecanoate (n-C18:0) | periplasm | 3.1.1.5 | tesA [b0494] | -
PLIPA2E181pp: Phospholipase A2 (phosphatidylethanolamine, n-C18:1) (periplasm) | H2O + phosphatidylethanolamine (dioctadec-11-enoyl, n-C18:1) => 1-Acyl-sn-glycero-3-phosphoethanolamine (n-C18:1) + H+ + octadecenoate (n-C18:1) | periplasm | 3.1.1.4 | pldA [b3821] | -
LPLIPAL1E181pp: Lysophospholipase L1 (2-acylglycerophosphoethanolamine, n-C18:1) (periplasm) | 1-Acyl-sn-glycero-3-phosphoethanolamine (n-C18:1) + H2O => sn-Glycero-3-phosphoethanolamine + H+ + octadecenoate (n-C18:1) | periplasm | 3.1.1.5 | tesA [b0494] | -